One subsystem of Phenylobacterium-zucineum (paromita98/RECONSTRUCTION-OF-GENOME-SCALE-METABOLIC-MODEL), a genome-scale metabolic model of Phenylobacterium zucineum: 36 reactions and 8 genes.

reaction | equation | compartment | EC | gene rule | PMID
ATP phosphohydrolase (protein-secreting) | H2O + ATP -> H+ + ADP + Phosphate | cytosol | 7.1.2.2, 3.6.3.14 | NC_011144_1_237959_239488 or NC_011144_1_3634554_3633058 or NC_011144_1_531468_532214 or NC_011144_1_542018_540570 | -
ATP:2'-deoxy-5-hydroxymethylcytidine-5'-diphosphate phosphotransferase | ATP + 2'-Deoxy-5-hydroxymethylcytidine-5'-diphosphate <-> ADP + 2'-Deoxy-5-hydroxymethylcytidine-5'-triphosphate | cytosol | 2.7.4.6 | NC_011144_1_2038278_2037862 | -
ATP:UDP phosphotransferase | ATP + UDP <-> ADP + UTP | cytosol | 2.7.4.6 | NC_011144_1_2038278_2037862 | -
UTP phosphohydrolase | H2O + UTP -> H+ + Phosphate + UDP | cytosol | 3.6.1.15 | - | -
ATP:GDP phosphotransferase | ATP + GDP <-> ADP + GTP | cytosol | 2.7.4.6 | NC_011144_1_2038278_2037862 | -
GTP phosphohydrolase (vesicle-releasing) | H2O + GTP -> H+ + Phosphate + GDP | cytosol | 3.6.1.15 | - | -
Thiamin diphosphate phosphohydrolase | H2O + TPP -> 2 H+ + Phosphate + Thiamine phosphate | cytosol | 3.6.1.15 | - | -
nucleoside-triphosphatase (XTP) | H2O + XTP -> H+ + Phosphate + XDP | cytosol | 3.6.1.15 | - | -
ATP:nucleoside-diphosphate phosphotransferase | ATP + NDP <-> ADP + NTP | cytosol | 2.7.4.6 | NC_011144_1_2038278_2037862 | -
NTP phosphohydrolase | H2O + NTP -> H+ + Phosphate + NDP | cytosol | 3.6.1.15 | - | -
CTP phosphohydrolase | H2O + CTP -> H+ + Phosphate + CDP | cytosol | 3.6.1.15 | - | -
ATP:CDP phosphotransferase | ATP + CDP <-> ADP + CTP | cytosol | 2.7.4.6 | NC_011144_1_2038278_2037862 | -
2'-Deoxycytidine diphosphate:oxidized-thioredoxin 2'-oxidoreductase | CDP + trdrd -> H2O + dCDP + trdox | cytosol | 1.17.4.1 | NC_011144_1_688601_690187 | -
ATP:dCDP phosphotransferase | ATP + dCDP <-> ADP + dCTP | cytosol | 2.7.4.6 | NC_011144_1_2038278_2037862 | -
dCTP aminohydrolase (dUMP-forming) | 2 H2O + dCTP -> H+ + NH3 + PPi + dUMP | cytosol | 3.5.4.30 | - | -
ATP:dUMP phosphotransferase | H+ + ATP + dUMP <-> ADP + dUDP | cytosol | 2.7.4.12, 2.7.4.13, 2.7.4.9 | NC_011144_1_1810570_1809962 | -
ATP:dUDP phosphotransferase | ATP + dUDP <-> ADP + dUTP | cytosol | 2.7.4.6 | NC_011144_1_2038278_2037862 | -
dUTP nucleotidohydrolase | H2O + dUTP -> H+ + Phosphate + dUDP | cytosol | 3.6.1.15 | - | -
5,10-Methylenetetrahydrofolate:dUMP C-methyltransferase | 5-10-Methylenetetrahydrofolate + dUMP -> Dihydrofolate + dTMP | cytosol | 2.1.1.45 | NC_011144_1_904288_903488 | -
ATP:dTMP phosphotransferase | H+ + ATP + dTMP <-> ADP + dTDP | cytosol | 2.7.4.12, 2.7.4.13, 2.7.4.9 | NC_011144_1_1810570_1809962 | -
ATP:dTDP phosphotransferase | ATP + dTDP <-> ADP + TTP | cytosol | 2.7.4.6 | NC_011144_1_2038278_2037862 | -
NUCLEOSIDE-TRIPHOSPHATASE-RXN | H2O + TTP -> H+ + Phosphate + dTDP | cytosol | 3.6.1.15 | - | -
TMDSf | 5-10-Methylenetetrahydrofolate + dUMP + FMNH2 <-> H+ + FMN + Tetrahydrofolate + dTMP | cytosol | 2.1.1.45 | NC_011144_1_904288_903488 | -
nucleoside triphosphate phosphohydrolase | H2O + dCTP -> H+ + Phosphate + dCDP | cytosol | 3.6.1.15 | - | -
2'-Deoxyribonucleoside diphosphate:oxidized-thioredoxin 2'-oxidoreductase | H2O + trdox + 2'-Deoxyribonucleoside diphosphate <-> trdrd + Ribonucleoside diphosphate | cytosol | 1.17.4.1 | NC_011144_1_688601_690187 | -
2'-Deoxyadenosine 5'-diphosphate:oxidized-thioredoxin 2'-oxidoreductase | ADP + trdrd -> H2O + dADP + trdox | cytosol | 1.17.4.1 | NC_011144_1_688601_690187 | -
ATP:dADP phosphotransferase | ATP + dADP <-> ADP + dATP | cytosol | 2.7.4.6 | NC_011144_1_2038278_2037862 | -
nucleoside triphosphate phosphohydrolase | H2O + dATP -> H+ + Phosphate + dADP | cytosol | 3.6.1.15 | - | -
2'-Deoxyguanosine 5'-diphosphate:oxidized-thioredoxin 2'-oxidoreductase | GDP + trdrd -> H2O + dGDP + trdox | cytosol | 1.17.4.1 | NC_011144_1_688601_690187 | -
ATP:dGDP phosphotransferase | ATP + dGDP <-> ADP + dGTP | cytosol | 2.7.4.6 | NC_011144_1_2038278_2037862 | -
nucleoside triphosphate phosphohydrolase | H2O + dGTP -> H+ + Phosphate + dGDP | cytosol | 3.6.1.15 | - | -
2'-Deoxyuridine 5'-diphosphate:oxidized-thioredoxin 2'-oxidoreductase | UDP + trdrd -> H2O + dUDP + trdox | cytosol | 1.17.4.1 | NC_011144_1_688601_690187 | -
ITP phosphohydrolase | H2O + ITP -> H+ + Phosphate + IDP | cytosol | 3.6.1.15 | - | -
ATP:IDP phosphotransferase | ATP + IDP <-> ADP + ITP | cytosol | 2.7.4.6 | NC_011144_1_2038278_2037862 | -
ATP:dIDP phosphotransferase | ATP + dIDP <-> ADP + dITP | cytosol | 2.7.4.6 | NC_011144_1_2038278_2037862 | -
nucleoside-triphosphatase (dITP) | H2O + dITP -> H+ + Phosphate + dIDP | cytosol | 3.6.1.15 | - | -

Subsystem: pyrimidine deoxyribonucleotides de novo biosynthesis IV